AGORA2 Bifidobacterium breve UCC2003 NCIMB8807: Terpenoid backbone biosynthesis
Organism: Bifidobacterium breve UCC2003 NCIMB8807
13 reactions and 7 genes.

1. 1-deoxy-D-xylulose 5-phosphate synthase, EC 4.1.3.37
   Glyceraldehyde 3-phosphate + H+ + Pyruvate -> CO2 + 1-deoxy-D-xylulose 5-phosphate  (cytosol)
   Genes: 326426.4.614.peg
   MetaNetX MNXR55306

2. 1-deoxy-D-xylulose reductoisomerase, reversible, EC 1.1.1.267
   1-deoxy-D-xylulose 5-phosphate + H+ + NADPH <-> 2-C-methyl-D-erythritol 4-phosphate + NADP+  (cytosol)
   Genes: 326426.7.peg.728
   MetaNetX MNXR1818

3. 2-C-methyl-D-erythritol 4-phosphate cytidylyltransferase, EC 2.7.7.60
   2-C-methyl-D-erythritol 4-phosphate + CTP + H+ -> 4-(cytidine 5-diphospho)-2-C-methyl-D-erythritol + Diphosphate  (cytosol)
   Genes: 326426.7.peg.1842
   MetaNetX MNXR69431

4. 4-(cytidine 5-diphospho)-2-C-methyl-D-erythritol kinase, EC 2.7.1.148
   4-(cytidine 5-diphospho)-2-C-methyl-D-erythritol + ATP -> 2-phospho-4-(cytidine 5-diphospho)-2-C-methyl-D-erythritol + ADP + H+  (cytosol)
   Genes: 326426.7.peg.2072
   MetaNetX MNXR1102

5. 2-C-methyl-D-erythritol 2,4-cyclodiphosphate synthase, EC 4.6.1.12
   2-phospho-4-(cytidine 5-diphospho)-2-C-methyl-D-erythritol -> 2-C-methyl-D-erythritol 2,4-cyclodiphosphate + CMP  (cytosol)
   Genes: 326426.7.peg.829
   MetaNetX MNXR3474

6. 2C-methyl-D-erythritol 2,4 cyclodiphosphate dehydratase, EC 1.17.7.1
   2-C-methyl-D-erythritol 2,4-cyclodiphosphate + NADH -> 1-hydroxy-2-methyl-2-(E)-butenyl 4-diphosphate + H2O + NAD+  (cytosol)
   Genes: 326426.7.peg.729
   MetaNetX MNXR55700

7. 1-hydroxy-2-methyl-2-(E)-butenyl 4-diphosphate reductase (dmpp), EC 1.17.1.2
   1-hydroxy-2-methyl-2-(E)-butenyl 4-diphosphate + H+ + NADH -> Dimethylallyl diphosphate + H2O + NAD+  (cytosol)
   Genes: 326426.7.peg.1345
   MetaNetX MNXR68731

8. 4-hydroxy-3-methylbut-2-enyl diphosphate reductase (NADP), reversible, EC 1.17.1.2
   1-hydroxy-2-methyl-2-(E)-butenyl 4-diphosphate + H+ + NADPH <-> Dimethylallyl diphosphate + H2O + NADP+  (cytosol)
   Genes: 326426.7.peg.1345
   MetaNetX MNXR71767

9. 1-hydroxy-2-methyl-2-(E)-butenyl 4-diphosphate reductase (ipdp), EC 1.17.1.2
   1-hydroxy-2-methyl-2-(E)-butenyl 4-diphosphate + H+ + NADH -> H2O + Isopentenyl diphosphate + NAD+  (cytosol)
   Genes: 326426.7.peg.1345
   MetaNetX MNXR55660

10. all-trans-Heptaprenyltransferase, EC 2.5.1.90
   all-trans-Heptaprenyl diphosphate + Isopentenyl diphosphate -> all-trans-Octaprenyl diphosphate + Diphosphate  (cytosol)
   MetaNetX MNXR74518

11. trans-hexaprenyltranstransferase, EC 2.5.1.30
   all-trans-Hexaprenyl diphosphate + Isopentenyl diphosphate -> all-trans-Heptaprenyl diphosphate + Diphosphate  (cytosol)
   MetaNetX MNXR69238

12. Hexaprenyl-pyrophosphate-synthase, EC 2.5.1.83
   Farnesyl diphosphate + 3 Isopentenyl diphosphate -> all-trans-Hexaprenyl diphosphate + 3 Diphosphate  (cytosol)
   MetaNetX MNXR57406

13. isopentenyl-diphosphateNAD(P)+ oxidoreductase, EC 1.17.1.2
   1-hydroxy-2-methyl-2-(E)-butenyl 4-diphosphate + H+ + NADPH -> H2O + Isopentenyl diphosphate + NADP+  (cytosol)
   Genes: 326426.7.peg.1345
   MetaNetX MNXR57060